# Cardiolipin Biosynthesis CL(i-13:0/a-25:0/i-22:0/i-18:0) (SMP0056861, PW057782)

Organism: Homo sapiens
Category: Disease

## Description
Cardiolipin (CL) is an important component of the inner mitochondrial membrane where it constitutes about 20% of the total lipid composition. It is essential for the optimal function of numerous enzymes that are involved in mitochondrial energy metabolism. (Wikipedia) Cardiolipin biosynthesis occurs mainly in the mitochondria, but there also exists an alternative synthesis route for CDP-diacylglycerol that takes place in the endoplasmic reticulum. This second route may supplement this pathway. All membrane-localized enzymes are coloured dark green in the image. First, dihydroxyacetone phosphate (or glycerone phosphate) from glycolysis is used by the cytosolic enzyme glycerol-3-phosphate dehydrogenase [NAD(+)] to synthesize sn-glycerol 3-phosphate. Second, the mitochondrial outer membrane enzyme glycerol-3-phosphate acyltransferase esterifies an acyl-group to the sn-1 position of sn-glycerol 3-phosphate to form 1-acyl-sn-glycerol 3-phosphate (lysophosphatidic acid or LPA). Third, the enzyme 1-acyl-sn-glycerol-3-phosphate acyltransferase converts LPA into phosphatidic acid (PA or 1,2-diacyl-sn-glycerol 3-phosphate) by esterifying an acyl-group to the sn-2 position of the glycerol backbone. PA is then transferred to the inner mitochondrial membrane to continue cardiolipin synthesis. Fourth, magnesium-dependent phosphatidate cytidylyltransferase catalyzes the conversion of PA into CDP-diacylglycerol. Fifth, CDP-diacylglycerol--glycerol-3-phosphate 3-phosphatidyltransferase synthesizes phosphatidylglycerophosphate (PGP). Sixth, phosphatidylglycerophosphatase and protein-tyrosine phosphatase dephosphorylates PGP to form phosphatidylglycerol (PG). Last, cardiolipin synthase catalyzes the synthesis of cardiolipin by transferring a phosphatidyl group from a second CDP-diacylglycerol to PG. It requires a divalent metal cation cofactor. Newly synthesized cardiolipins undergo remodeling, a process carried out by the enzyme tafazzin. A mutated tafazzin gene disrupts this post-synthetic remodeling and causes Barth syndrome (BTHS), an X-linked human disease (PMID: 16973164). BTHS patients seem to lack acyl specificity and consequently, many potential cardiolipin species can exist (PMID: 16226238).

## Reactions and transport
1. NADH + Dihydroxyacetone phosphate + Hydrogen Ion => NAD + Glycerol 3-phosphate; catalysed by Glycerol-3-phosphate dehydrogenase [NAD(+)], cytoplasmic (GPD1)
2. Isotridecanoyl-CoA + Glycerol 3-phosphate => Coenzyme A + LPA(i-13:0/0:0); catalysed by Glycerol-3-phosphate acyltransferase 1, mitochondrial (GPAM)
3. LPA(i-13:0/0:0) + Anteisopentacosanoyl-CoA => Coenzyme A + PA(i-13:0/a-25:0); catalysed by 1-acyl-sn-glycerol-3-phosphate acyltransferase epsilon (AGPAT5)
4. Cytidine triphosphate + PA(i-13:0/a-25:0) => CDP-DG(i-13:0/a-25:0) + Pyrophosphate; catalysed by Phosphatidate cytidylyltransferase 2 (CDS2); EC 2.7.7.41
5. CDP-DG(i-13:0/a-25:0) + Glycerol 3-phosphate => Cytidine monophosphate + PGP(i-13:0/a-25:0); catalysed by CDP-diacylglycerol--glycerol-3-phosphate 3-phosphatidyltransferase, mitochondrial (PGS1); EC 2.7.8.5
6. Water + PGP(i-13:0/a-25:0) => PG(i-13:0/a-25:0) + Phosphate; catalysed by Phosphatidylglycerophosphatase and protein-tyrosine phosphatase 1 (PTPMT1)
7. CDP-DG(i-22:0/i-18:0) + PG(i-13:0/a-25:0) => Cytidine monophosphate + CL(i-13:0/a-25:0/i-22:0/i-18:0); catalysed by Cardiolipin synthase (CRLS1)

## Linked pathways
Glycolysis via Dihydroxyacetone phosphate

## Proteins
Phosphatidate cytidylyltransferase 2 (CDS2, O95674); Cardiolipin synthase (CRLS1, Q9UJA2); CDP-diacylglycerol--glycerol-3-phosphate 3-phosphatidyltransferase, mitochondrial (PGS1, Q32NB8); Glycerol-3-phosphate acyltransferase 1, mitochondrial (GPAM, Q9HCL2); Glycerol-3-phosphate dehydrogenase [NAD(+)], cytoplasmic (GPD1, P21695); Phosphatidylglycerophosphatase and protein-tyrosine phosphatase 1 (PTPMT1, Q8WUK0); 1-acyl-sn-glycerol-3-phosphate acyltransferase epsilon (AGPAT5, Q9NUQ2)

## Metabolites
Anteisopentacosanoyl-CoA; CDP-DG(i-13:0/a-25:0); CDP-DG(i-22:0/i-18:0); CL(i-13:0/a-25:0/i-22:0/i-18:0); Coenzyme A; Cytidine monophosphate; Cytidine triphosphate; Dihydroxyacetone phosphate; Glycerol 3-phosphate; Hydrogen Ion; Isotridecanoyl-CoA; LPA(i-13:0/0:0); NAD; NADH; PA(i-13:0/a-25:0); PG(i-13:0/a-25:0); PGP(i-13:0/a-25:0); Phosphate; Pyrophosphate; Water

## References
PMID 16678169, PMID 21173190, PMID 22409430, PMID 18238778, PMID 16460752, PMID 24549054, PMID 7772607, PMID 14702039, PMID 17974005